Folate Metabolism in an organism or community that the file does not name
Subsystem of SRR9206341.asm1 (Gibbons-Lab/2021_microbiome_course_data), a genome-scale metabolic model of an organism or community that the file does not name. It holds 16 reactions and 15 genes.
The model file names no subsystems; reactions are grouped by the subsystem or pathway that their identifiers have in BiGG, VMH, KEGG or MetaCyc, so a group may be only a fragment of its pathway.

- 2-Amino-4-hydroxy-6-(erythro-1,2,3-trihydroxypropyl)dihydropteridine triphosphate + 3 H2O => Dihydroneopterin + 2 H+ + 3 Phosphate in the cytosol. Alkaline phosphatase  Dihydroneopterin (EC 3.1.3.1), encoded by k141_23_8 or k141_26_44. KEGG R04620; MetaNetX MNXR139295.
- Folate + NADPH + H+ => 7,8-Dihydrofolate + NADP+ in the cytosol. Folate reductase (EC 1.5.1.3), encoded by k141_39_90. Rhea 31103, 31104; KEGG R02236; MetaNetX MNXR97400.
- 5-Formiminotetrahydrofolate + 2 H+ => 5,10-Methenyltetrahydrofolate + Ammonium in the cytosol. Formimidoyltransferase cyclodeaminase reversible (EC 4.3.1.4), encoded by k141_45_13. Rhea 22736, 22737; KEGG R02302; MetaNetX MNXR99667.
- H2O + 5,10-Methenyltetrahydrofolate <=> 10-Formyltetrahydrofolate + H+ in the cytosol. Methenyltetrahydrofolate cyclohydrolase (EC 1.5.1.15, 3.5.4.9), encoded by k141_11_22. Rhea 23700, 23701; KEGG R01655; MetaNetX MNXR101748.
- H2O + 5,10-Methenyltetrahydrofolate => 10-Formyltetrahydrofolate + H+ in the cytosol. Methenyltetrahydrofolate cyclohydrolase (EC 1.5.1.15, 3.5.4.9), encoded by k141_11_22. Rhea 23700, 23701; KEGG R01655; MetaNetX MNXR101748.
- 5,10-Methylenetetrahydrofolate + NADP+ <=> 5,10-Methenyltetrahydrofolate + NADPH in the cytosol. Methylenetetrahydrofolate dehydrogenase (NADP) (EC 1.5.1.5), encoded by k141_11_22. Rhea 22812, 22813; KEGG R01220; MetaNetX MNXR101749.
- H2O + 5,10-Methenyltetrahydrofolate => 5-Formyltetrahydrofolate + H+ in the cytosol. Tetrahydrofolate aminomethyltransferase (EC 2.1.2.10), encoded by k141_45_58. Rhea 34767, 34768; KEGG R02300; MetaNetX MNXR99614.
- 5-Formyltetrahydrofolate + H+ => H2O + 5,10-Methenyltetrahydrofolate in the cytosol. Aminomethyltransferase (EC 2.1.2.10), encoded by k141_39_15. Rhea 34767, 34768; KEGG R02300; MetaNetX MNXR99614.
- 5-Formyltetrahydrofolate + L-Glutamate => N-Formyl-L-glutamate + 5,6,7,8-Tetrahydrofolate in the cytosol. 5-Formyltetrahydrofolate (EC 2.1.2.5), encoded by k141_45_13. Rhea 23240, 23241; KEGG R03189; MetaNetX MNXR100282.
- ATP + Formate + 5,6,7,8-Tetrahydrofolate => 10-Formyltetrahydrofolate + ADP + Phosphate in the cytosol. Formate-tetrahydrofolate ligase (EC 6.3.4.3), encoded by k141_11_22. Rhea 20221, 20222; KEGG R00943; MetaNetX MNXR99672.
- Glycine + NAD+ + 5,6,7,8-Tetrahydrofolate => CO2 + 5,10-Methylenetetrahydrofolate + NADH + Ammonium in the cytosol. Glycine Cleavage System (EC 1.4.4.2, 1.8.1.4, 2.1.2.10), encoded by k141_51_403 or (k141_12_42 and k141_39_15 and k141_51_342) or (k141_12_42 and k141_39_15 and k141_51_342 and k141_51_403). Rhea 27758, 27759; KEGG R01221; MetaNetX MNXR100330.
- 5,10-Methylenetetrahydrofolate + NAD+ => 5,10-Methenyltetrahydrofolate + NADH in the cytosol. Methylenetetrahydrofolate dehydrogenase  NAD (EC 1.5.1.15), encoded by k141_11_22. Rhea 22892, 22893; KEGG R01218; MetaNetX MNXR101750.
- 2 H+ + 5,10-Methylenetetrahydrofolate + NADPH => 5-Methyltetrahydrofolate + NADP+ in the cytosol. 5 10 methylenetetrahydrofolatereductase  NADPH (EC 1.5.1.20), encoded by k141_47_139 or k141_47_140. Rhea 19817, 19818; KEGG R01224; MetaNetX MNXR101752.
- Glycolaldehyde + H2O + NAD+ => Glycolate + 2 H+ + NADH in the cytosol. Glycolaldehyde dehydrogenase (EC 1.2.1.21), no gene assigned. Rhea 20001, 20002; KEGG R01333; MetaNetX MNXR100060.
- 2 Amino 4 hydroxy 6 hydroxymethyl 7 8 dihydropteridine + ATP => 2 Amino 4 hydroxy 6 hydroxymethyl 7 8 dihydropteridine diphosphate + AMP + H+ in the cytosol. 2-amino-4-hydroxy-6-hydroxymethyldihydropteridine diphosphokinase, encoded by k141_44_162 or k141_44_90. MetaNetX MNXR138523.
- 2 Amino 4 hydroxy 6 hydroxymethyl 7 8 dihydropteridine diphosphate + 4-Aminobenzoate => Dihydropteroate + Diphosphate in the cytosol. Dihydropteroate synthase (EC 2.5.1.15), encoded by k141_67_99. MetaNetX MNXR143108.